One subsystem of SRR9274765.asm1 (Gibbons-Lab/2021_microbiome_course_data), a genome-scale metabolic model of an organism or community that the file does not name: 4 reactions and 5 genes.
The model file names no subsystems; reactions are grouped by the subsystem or pathway that their identifiers have in BiGG, VMH, KEGG or MetaCyc, so a group may be only a fragment of its pathway.

reaction | equation | compartment | EC | gene rule | PMID
CAt6 | Calcium [cytosol] + Sodium [extracellular space] ⇌ Calcium [extracellular space] + Sodium [cytosol] | several | - | k141_53_19 | -
NAt6 | H+ [extracellular space] + Sodium [extracellular space] → H+ [cytosol] + Sodium [cytosol] | several | - | k141_15_26 or k141_15_69 | -
D sorbitol transport in via proton symport | H+ [extracellular space] + D-Sorbitol [extracellular space] → H+ [cytosol] + D-Sorbitol [cytosol] | several | - | k141_22_7 | -
Major Facilitator(MFS) TCDB:2.A.1.14.6 | Sodium [extracellular space] + Phosphate [extracellular space] → Sodium [cytosol] + Phosphate [cytosol] | several | - | k141_182_7 | -

Subsystem: Secondary transporters